Glycine and Serine Metabolism in Sphingomonas wittichii YR128
Subsystem of EMBL GEMs Sphingomonas wittichii YR128, a genome-scale metabolic model of Sphingomonas wittichii YR128. It holds 8 reactions and 11 genes.
The model file names no subsystems; reactions are grouped by the subsystem or pathway that their identifiers have in BiGG, VMH, KEGG or MetaCyc, so a group may be only a fragment of its pathway.

1. D-serine dehydrogenase (DSERDHr)
   NADP+ + D-Serine ⇌ 2-Aminomalonate semialdehyde + H+ + NADPH  (cytosol)
   Genes: WP_037525392.1 or WP_037529675.1

2. L-serine dehydrogenase (LSERDHr), EC 1.1.1.276
   NADP+ + L-Serine ⇌ 2-Aminomalonate semialdehyde + H+ + NADPH  (cytosol)
   Genes: WP_037525392.1 or WP_037529675.1

3. Phosphoglycerate dehydrogenase (PGCD), EC 1.1.1.95
   3-Phospho-D-glycerate + NAD+ → 3-Phosphohydroxypyruvate + H+ + NADH  (cytosol)
   Genes: WP_037523101.1 or WP_081912062.1

4. Phosphoserine transaminase (PSERT), EC 2.6.1.52
   3-Phosphohydroxypyruvate + L-Glutamate → 2-Oxoglutarate + O-Phospho-L-serine  (cytosol)
   Genes: WP_037523099.1

5. Phosphoserine phosphatase (L-serine) (PSP_L), EC 3.1.3.3
   H2O + O-Phospho-L-serine → Phosphate + L-Serine  (cytosol)
   Genes: WP_037525515.1 or WP_037527101.1

6. Glycine hydroxymethyltransferase, reversible (GHMT2r), EC 2.1.2.1
   L-Serine + 5,6,7,8-Tetrahydrofolate ⇌ Glycine + H2O + 5,10-Methylenetetrahydrofolate  (cytosol)
   Genes: WP_037526699.1

7. Glycine C-acetyltransferase (GLYAT), EC 2.3.1.37
   Acetyl-CoA + Glycine ⇌ L-2-Amino-3-oxobutanoate + CoA  (cytosol)
   Genes: WP_037524763.1

8. L-serine deaminase (SERD_L), EC 4.3.1.19
   L-Serine → Ammonium + Pyruvate  (cytosol)
   Genes: WP_037522247.1 or WP_037528234.1